One subsystem of Alcanivorax-pacificus (paromita98/RECONSTRUCTION-OF-GENOME-SCALE-METABOLIC-MODEL), a genome-scale metabolic model of Isoalcanivorax pacificus: 5 reactions and 10 genes.

reaction | equation | compartment | EC | gene rule | PMID
Benzaldehyde:NAD+ oxidoreductase | H2O + NAD + Benzaldehyde <=> 2 H+ + NADH + Benzoate | cytosol | 1.2.1.29 | NZ_CP004387_1_1313383_1312004 or NZ_CP004387_1_1556280_1557737 or NZ_CP004387_1_2756613_2758019 or NZ_CP004387_1_773321_771885 | -
Gentisate aldehyde:NAD+ oxidoreductase | H2O + NAD + Gentisate aldehyde <=> 2 H+ + NADH + Gentisate | cytosol | 1.2.1.29 | NZ_CP004387_1_1313263_1312028 or NZ_CP004387_1_1556280_1557737 or NZ_CP004387_1_773321_771885 | -
4-Hydroxyphenylacetaldehyde:NAD+ oxidoreductase | H2O + NAD + 4-Hydroxyphenylacetaldehyde <=> 2 H+ + NADH + 4-Hydroxyphenylacetate | cytosol | 1.2.1.5 | NZ_CP004387_1_1313263_1312028 or NZ_CP004387_1_1556280_1557737 or NZ_CP004387_1_773351_771888 | -
3,4-Dihydroxyphenylacetaldehyde:NAD+ oxidoreductase | H2O + NAD + Protocatechuatealdehyde <=> 2 H+ + NADH + Homoprotocatechuate | cytosol | 1.2.1.5 | NZ_CP004387_1_122227_120842 or NZ_CP004387_1_1313440_1312046 or NZ_CP004387_1_1556280_1557737 or NZ_CP004387_1_1605592_1607118 or NZ_CP004387_1_2084304_2082997 or NZ_CP004387_1_773321_771885 | -
p-cumic aldehyde:NAD+ oxidoreductase | H2O + NAD + Cuminaldehyde <=> 2 H+ + NADH + p-Cumate | cytosol | 1.2.1.29 | NZ_CP004387_1_1313263_1312028 or NZ_CP004387_1_1556280_1557737 or NZ_CP004387_1_773321_771885 | -

Subsystem: p-cymene degradation to p-cumate